Cell wall biosynthesis in Streptococcus salivarius JIM8777
Subsystem of AGORA2 Streptococcus salivarius JIM8777, a genome-scale metabolic model of Streptococcus salivarius JIM8777, version 2.01. It holds 59 reactions and 23 genes.

1. R07384
   CMP + 2 H+ + Plasmenylethanolamine <=> 1-Alkenyl-2-acylglycerol + CDP-ethanolamine(1-)  (cytosol)
   Genes: g.26457.CDS.1327

2. CDP-glycerol polyglycerophosphate glycerophosphotransferase
   N-Acetyl-beta-D-mannosaminyl-1,4-N-acetyl-D- glucosaminyldiphosphoundecaprenol + 45 CDPglycerol <=> 45 CMP + 45 H+ + Prenol-45n teichoic acid  (cytosol)

3. D-alanine-polyphosphoribitol ligase
   45 D-alanine + 45 ATP + Prenol-45n teichoic acid => 45 AMP + 45 H2O + 45 Diphosphate + Prenol-45n teichoic acid-alanine substituted  (cytosol)
   Genes: g.26457.CDS.1820 and g.26457.CDS.1843 and g.26457.CDS.1228 and g.26457.CDS.1507

4. Teichoic acid D-alanine substituted export
   Peptidoglycan polymer (n-1 subunits) + Prenol-45n teichoic acid-alanine substituted <=> glycerol teichoic acid (n=45), linked, D-ala substituted + Undecaprenyl phosphate  (cytosol)

5. UDP-N-acetylglucosamine:undecaprenylphosphate N-acetylglucosamine -1-phosphate transferase, EC 2.7.8.33
   UDP-N-acetyl-alpha-D-glucosamine(2-) + Undecaprenyl phosphate => UMP + Undecaprenyl diphospho N-acetyl-glucosamine  (cytosol)
   Genes: g.26457.CDS.346

6. Minor teichoic acid synthesis (n=30)
   H2O + 30 UDP-N-acetyl-D-galactosamine(2-) + 30 UDPglucose <=> minor teichoic acid (acetylgalactosamine glucose phosphate, n=30) + 30 UDP + 30 UMP  (cytosol)

7. phospho-N-acetylmuramoyl-pentapeptide-transferase (gamma-glutamate), EC 2.7.8.13
   UDP-N-acetylmuramoyl-L-alanyl-gamma-D-glutamyl-L-lysyl-D-alanyl-D-alanine + Undecaprenyl phosphate => Undecaprenyl-diphospho-N-acetylmuramoyl-L-alanyl-gamma-D-glutamyl-L-lysyl-D-alanyl-D-alanine + UMP  (cytosol)
   Genes: g.26457.CDS.1327

8. UDP-N-acetylglucosamine-N-acetylmuramyl-(pentapeptide)pyrophosphoryl-undecaprenol N-acetylglucosamine transferase, EC 2.4.1.227
   Undecaprenyl-diphospho-N-acetylmuramoyl-L-alanyl-gamma-D-glutamyl-L-lysyl-D-alanyl-D-alanine + UDP-N-acetyl-alpha-D-glucosamine(2-) => H+ + Undecaprenyl-diphospho-N-acetylmuramoyl-(N-acetylglucosamine)-L-alanyl-gamma-D-glutamyl-L-lysyl-D-alanyl-D-alanine + UDP  (cytosol)
   Genes: g.26457.CDS.91

9. glutamine synthetase (uaaGgla), EC 6.3.1.2
   ATP + Ammonium + Undecaprenyl-diphospho-N-acetylmuramoyl-(N-acetylglucosamine)-L-alanyl-gamma-D-glutamyl-L-lysyl-D-alanyl-D-alanine => ADP + H+ + phosphate + Undecaprenyl-diphospho-N-acetylmuramoyl-(N-acetylglucosamine)-L-alanyl-D-isoglutaminyl-L-lysyl-D-alanyl-D-alanine  (cytosol)
   Genes: g.26457.CDS.1212

10. phospho-N-acetylmuramoyl-pentapeptide-transferase (meso-2,6-diaminopimelate), EC 2.7.8.13
   Undecaprenyl phosphate + UDP-N-acetylmuramoyl-L-alanyl-D-glutamyl-meso-2,6-diaminopimeloyl-D-alanyl-D-alanine => Undecaprenyl-diphospho-N-acetylmuramoyl-L-alanyl-D-glutamyl-meso-2,6-diaminopimeloyl-D-alanyl-D-alanine + UMP  (cytosol)
   Genes: g.26457.CDS.1327

11. UDP-N-acetylglucosamine-N-acetylmuramyl-(pentapeptide)pyrophosphoryl-undecaprenol N-acetylglucosamine transferase, EC 2.4.1.227
   UDP-N-acetyl-alpha-D-glucosamine(2-) + Undecaprenyl-diphospho-N-acetylmuramoyl-L-alanyl-D-glutamyl-meso-2,6-diaminopimeloyl-D-alanyl-D-alanine => H+ + Undecaprenyl-diphospho-N-acetylmuramoyl-(N-acetylglucosamine)-L-ala-D-glu-meso-2,6-diaminopimeloyl-D-ala-D-ala + UDP  (cytosol)
   Genes: g.26457.CDS.91

12. glutamine synthetase (uaagmda), EC 6.3.1.2
   ATP + Ammonium + Undecaprenyl-diphospho-N-acetylmuramoyl-(N-acetylglucosamine)-L-ala-D-glu-meso-2,6-diaminopimeloyl-D-ala-D-ala => ADP + H+ + phosphate + Undecaprenyl-diphospho-N-acetylmuramoyl-(N-acetylglucosamine)-L-alanyl-D-glutaminyl-meso-2,6-diaminopimeloyl-D-alanyl-D-alanine  (cytosol)
   Genes: g.26457.CDS.1212

13. Peptidoglycan subunit synthesis
   Peptidoglycan polymer (n-1 subunits) + H+ + Undecaprenyl-diphospho-N-acetylmuramoyl-(N-acetylglucosamine)-L-ala-D-glu-meso-2,6-diaminopimeloyl-D-ala-D-ala => Peptidoglycan polymer (n subunits) + CO2 + Undecaprenyl diphosphate  (cytosol)
   Genes: g.26457.CDS.1845 or g.26457.CDS.903 or g.26457.CDS.724

14. undecaprenyl-diphosphatase, EC 3.6.1.27
   H2O + Undecaprenyl diphosphate => H+ + phosphate + Undecaprenyl phosphate  (cytosol)
   Genes: g.26457.CDS.653

15. Teichoic acid glucose substituted export
   Peptidoglycan polymer (n-1 subunits) + Prenol-45n teichoic acid-glucose substituted <=> glycerol teichoic acid (n=45), linked, glucose substituted + Undecaprenyl phosphate  (cytosol)

16. Teichoic acid unsubstituted export
   Peptidoglycan polymer (n-1 subunits) + Prenol-45n teichoic acid <=> glycerol teichoic acid (n=45), linked, unsubstituted + Undecaprenyl phosphate  (cytosol)

17. Polyglycerol-phosphate alpha-glucosyltransferase
   Prenol-45n teichoic acid + 45 UDPglucose <=> 45 H+ + Prenol-45n teichoic acid-glucose substituted + 45 UDP  (cytosol)

18. Ethanolamine ammonia-lyase, EC 4.3.1.7
   Ethanolamine => Acetaldehyde + Ammonium  (cytosol)
   Genes: g.26457.CDS.344

19. glucosamine-1-phosphate N-acetyltransferase, EC 2.3.1.157
   Acetyl-CoA + D-Glucosamine 1-phosphate => N-Acetyl-D-glucosamine 1-phosphate + CoA + H+  (cytosol)
   Genes: 347253.5.500_5_4.peg

20. glutamine synthetase (uaaAgld), EC 6.3.1.2
   ATP + Ammonium + Undecaprenyl-diphospho-N-acetylmuramoyl-(N-acetylglucosamine)-L-alanyl-D-glutamyl-L-lysyl-D-alanyl-D-alanine => ADP + H+ + phosphate + Undecaprenyl-diphospho-N-acetylmuramoyl-(N-acetylglucosamine)-L-alanyl-D-glutaminyl-L-lysyl-D-alanyl-D-alanine  (cytosol)
   Genes: g.26457.CDS.1212

21. Hexadecanoyl(palmitoyl)-glycerol-3-phosphate O-acyltransferase
   Glycerol 3-phosphate + fa6coa,Iso-C16:0 CoA Isohexadecanoyl-CoA <=> 1-hexadecanoyl-sn-glycerol 3-phosphate + CoA  (cytosol)
   Genes: g.26457.CDS.980 and g.26457.CDS.711

22. isoheptadecanoyl-UDP-glucosyltransferase (monoglucosyl)
   1,2-Diisoheptadecanoyl-sn-glycerol + UDPglucose <=> H+ + Monoglucosyl-1,2 diisoheptadecanoylglycerol + UDP  (cytosol)

23. isoheptadecanoyl-UDP-glucosyltransferase (diglucosyl)
   Monoglucosyl-1,2 diisoheptadecanoylglycerol + UDPglucose <=> Diglucosyl-1,2 diisoheptadecanoylglycerol + H+ + UDP  (cytosol)

24. isoheptadecanoyl-lipoteichoic acid synthesis (n=24), linked, unsubstituted, EC 2.7.8.12
   24 CDPglycerol + Diglucosyl-1,2 diisoheptadecanoylglycerol <=> 24 CMP + 24 H+ + Isoheptadecanoyllipoteichoic acid (n=24), linked, unsubstituted  (cytosol)

25. Isoheptadecanoyl-lipoteichoic acid synthesis n=24 linked glucose substituted
   Isoheptadecanoyllipoteichoic acid (n=24), linked, unsubstituted + 24 UDPglucose <=> 24 H+ + Isoheptadecanoyllipoteichoic acid (n=24), linked, glucose substituted + 24 UDP  (cytosol)

26. Isoheptadecanoyl-lipoteichoic acid synthesis n=24 unlinked D-alanine substituted
   24 D-alanine + 24 ATP + Isoheptadecanoyllipoteichoic acid (n=24), linked, unsubstituted => 24 AMP + 24 H2O + Isoheptadecanoyllipoteichoic acid (n=24), linked, D-alanine substituted + 24 Diphosphate  (cytosol)
   Genes: g.26457.CDS.1820

27. isoheptadecanoyl-lipoteichoic acid synthesis (n=24), linked, N-acetylglucosamine substituted, EC 2.7.8.-
   Isoheptadecanoyllipoteichoic acid (n=24), linked, unsubstituted + 24 UDP-N-acetyl-alpha-D-glucosamine(2-) <=> 24 H+ + Isoheptadecanoyllipoteichoic acid (n=24), linked, N-acetyl-D-glucosamine + 24 UDP  (cytosol)
   Genes: g.26457.CDS.346

28. phosphoglucosamine mutase, EC 5.4.2.10
   D-Glucosamine 1-phosphate <=> D-Glucosamine 6-phosphate  (cytosol)
   Genes: 347253.5.732_3.peg

29. Stearoyl-glycerol-3-phosphate O-acyltransferase
   Glycerol 3-phosphate + Stearoyl-CoA (n-C18:0CoA) => 1-octadecanoyl-sn-glycerol 3-phosphate + CoA  (cytosol)
   Genes: g.26457.CDS.980 and g.26457.CDS.711

30. Stearoyl-UDP-glucosyltransferase monoglucosyl
   1,2-Diacyl-sn-glycerol (dioctadecanoyl, n-C18:0) + UDPglucose => H+ + Monoglucosyl-1,2 distearoylglycerol + UDP  (cytosol)

31. Stearoyl-UDP-glucosyltransferase diglucosyl
   Monoglucosyl-1,2 distearoylglycerol + UDPglucose => Diglucosyl-1,2 distearoylglycerol + H+ + UDP  (cytosol)

32. stearoyl-lipoteichoic acid synthesis (n=24), linked, unsubstituted, EC 2.7.8.12
   24 CDPglycerol + Diglucosyl-1,2 distearoylglycerol <=> 24 CMP + 24 H+ + Stearoyllipoteichoic acid (n=24), linked, unsubstituted  (cytosol)

33. Stearoyl-lipoteichoic acsd synthesis n=24 linked glucose substituted
   Stearoyllipoteichoic acid (n=24), linked, unsubstituted + 24 UDPglucose <=> 24 H+ + Stearoyllipoteichoic acid (n=24), linked, glucose substituted + 24 UDP  (cytosol)

34. Stearoyl-lipoteichoic acid synthesis n=24 unlinked D-alanine substituted
   24 D-alanine + 24 ATP + Stearoyllipoteichoic acid (n=24), linked, unsubstituted => 24 AMP + 24 H2O + 24 Diphosphate + Stearoyllipoteichoic acid (n=24), linked, D-alanine substituted  (cytosol)
   Genes: g.26457.CDS.1820

35. stearoyl-lipoteichoic acid synthesis (n=24), linked, N-acetylglucosamine substituted, EC 2.7.8.-
   Stearoyllipoteichoic acid (n=24), linked, unsubstituted + 24 UDP-N-acetyl-alpha-D-glucosamine(2-) <=> 24 H+ + Stearoyllipoteichoic acid (n=24), linked, N-acetyl-D-glucosamine + 24 UDP  (cytosol)
   Genes: g.26457.CDS.346

36. Tetradecanoyl-CoA(myristoyl)-glycerol-3-phosphate O-acyltransferase
   Glycerol 3-phosphate + Tetradecanoyl-CoA (n-C14:0CoA) <=> 1-tetradecanoyl-sn-glycerol 3-phosphate + CoA  (cytosol)
   Genes: g.26457.CDS.711 and g.26457.CDS.980

37. DTDP-4-Dehydrorhamnose 3, 5-Epimerase, EC 5.1.3.13
   dTDP-4-dehydro-6-deoxy-alpha-D-glucose(2-) => dTDP-4-dehydro-6-deoxy-L-mannose(2-)  (cytosol)
   Genes: g.26457.CDS.443

38. anteisoheptadecanoyl-lipoteichoic acid synthesis (n=24), linked, unsubstituted, EC 2.7.8.12
   24 CDPglycerol + Diglucosyl-1,2 dianteisoheptadecanoylglycerol <=> Anteisoheptadecanoyllipoteichoic acid (n=24), linked, unsubstituted + 24 CMP + 24 H+  (cytosol)

39. Anteisoheptadecanoyl-lipoteichoic acid synthesis n=24 linked glucose substituted
   Anteisoheptadecanoyllipoteichoic acid (n=24), linked, unsubstituted + 24 UDPglucose <=> Anteisoheptadecanoyllipoteichoic acid (n=24), linked, glucose substituted + 24 H+ + 24 UDP  (cytosol)

40. Anteisoheptadecanoyl-lipoteichoic acid synthesis n=24 unlinked D-alanine substituted
   Anteisoheptadecanoyllipoteichoic acid (n=24), linked, unsubstituted + 24 D-alanine + 24 ATP => Anteisoheptadecanoyllipoteichoic acid (n=24), linked, D-alanine substituted + 24 AMP + 24 H2O + 24 Diphosphate  (cytosol)
   Genes: g.26457.CDS.1820

41. anteisoheptadecanoyl-lipoteichoic acid synthesis (n=24), linked, N-acetylglucosamine substituted, EC 2.7.8.-
   Anteisoheptadecanoyllipoteichoic acid (n=24), linked, unsubstituted + 24 UDP-N-acetyl-alpha-D-glucosamine(2-) <=> Anteisoheptadecanoyllipoteichoic acid (n=24), linked, N-acetyl-D-glucosamine + 24 H+ + 24 UDP  (cytosol)
   Genes: g.26457.CDS.346

42. Myristoyl-lipoteichoic acid synthesis n=24 unlinked D-alanine substituted
   24 D-alanine + 24 ATP + Myristoyllipoteichoic acid (n=24), linked, unsubstituted => 24 AMP + 24 H2O + Myristoyllipoteichoic acid (n=24), linked, D-alanine substituted + 24 Diphosphate  (cytosol)
   Genes: g.26457.CDS.1820

43. Palmitoyl-lipoteichoic acid synthesis n=24 unlinked D-alanine substituted
   24 D-alanine + 24 ATP + Palmitoyllipoteichoic acid (n=24), linked, unsubstituted => 24 AMP + 24 H2O + Palmitoyllipoteichoic acid (n=24), linked, D-alanine substituted + 24 Diphosphate  (cytosol)
   Genes: g.26457.CDS.1820

44. Anteisopentadecanoyl-lipoteichoic acid synthesis n=24 unlinked D-alanine substituted
   Anteisopentadecanoyllipoteichoic acid (n=24), linked, unsubstituted + 24 D-alanine + 24 ATP => Anteisopentadecanoyllipoteichoic acid (n=24), linked, D-alanine substituted + 24 AMP + 24 H2O + 24 Diphosphate  (cytosol)
   Genes: g.26457.CDS.1820

45. Isotetradecanoyl-lipoteichoic acid synthesis n=24 unlinked D-alanine substituted
   24 D-alanine + 24 ATP + Isotetradecanoyllipoteichoic acid (n=24), linked, unsubstituted => 24 AMP + 24 H2O + Isotetradecanoyllipoteichoic acid (n=24), linked, D-alanine substituted + 24 Diphosphate  (cytosol)
   Genes: g.26457.CDS.1820

46. Isopentadecanoyl-lipoteichoic acid synthesis n=24 unlinked D-alanine substituted
   24 D-alanine + 24 ATP + Isopentadecanoyllipoteichoic acid (n=24), linked, unsubstituted => 24 AMP + 24 H2O + Isopentadecanoyllipoteichoic acid (n=24), linked, D-alanine substituted + 24 Diphosphate  (cytosol)
   Genes: g.26457.CDS.1820

47. Isohexadecanoyl-lipoteichoic acid synthesis n=24 unlinked D-alanine substituted
   24 D-alanine + 24 ATP + Isohexadecanoyllipoteichoic acid (n=24), linked, unsubstituted => 24 AMP + 24 H2O + Isohexadecanoyllipoteichoic acid (n=24), linked, D-alanine substituted + 24 Diphosphate  (cytosol)
   Genes: g.26457.CDS.1820

48. myristoyl-lipoteichoic acid synthesis (n=24), linked, N-acetylglucosamine substituted, EC 2.7.8.-
   Myristoyllipoteichoic acid (n=24), linked, unsubstituted + 24 UDP-N-acetyl-alpha-D-glucosamine(2-) <=> 24 H+ + Myristoyllipoteichoic acid (n=24), linked, N-acetyl-D-glucosamine + 24 UDP  (cytosol)
   Genes: g.26457.CDS.346

49. palmitoyl-lipoteichoic acid synthesis (n=24), linked, N-acetylglucosamine substituted, EC 2.7.8.-
   Palmitoyllipoteichoic acid (n=24), linked, unsubstituted + 24 UDP-N-acetyl-alpha-D-glucosamine(2-) <=> 24 H+ + Palmitoyllipoteichoic acid (n=24), linked, N-acetyl-D-glucosamine + 24 UDP  (cytosol)
   Genes: g.26457.CDS.346

50. anteisopentadecanoyl-lipoteichoic acid synthesis (n=24), linked, N-acetylglucosamine substituted, EC 2.7.8.-
   Anteisopentadecanoyllipoteichoic acid (n=24), linked, unsubstituted + 24 UDP-N-acetyl-alpha-D-glucosamine(2-) <=> Anteisopentadecanoyllipoteichoic acid (n=24), linked, N-acetyl-D-glucosamine + 24 H+ + 24 UDP  (cytosol)
   Genes: g.26457.CDS.346

51. isotetradecanoyl-lipoteichoic acid synthesis (n=24), linked, N-acetylglucosamine substituted, EC 2.7.8.-
   Isotetradecanoyllipoteichoic acid (n=24), linked, unsubstituted + 24 UDP-N-acetyl-alpha-D-glucosamine(2-) <=> 24 H+ + Isotetradecanoyllipoteichoic acid (n=24), linked, N-acetyl-D-glucosamine + 24 UDP  (cytosol)
   Genes: g.26457.CDS.346

52. isopentadecanoyl-lipoteichoic acid synthesis (n=24), linked, N-acetylglucosamine substituted, EC 2.7.8.-
   Isopentadecanoyllipoteichoic acid (n=24), linked, unsubstituted + 24 UDP-N-acetyl-alpha-D-glucosamine(2-) <=> 24 H+ + Isopentadecanoyllipoteichoic acid (n=24), linked, N-acetyl-D-glucosamine + 24 UDP  (cytosol)
   Genes: g.26457.CDS.346

53. isohexadecanoyl-lipoteichoic acid synthesis (n=24), linked, N-acetylglucosamine substituted, EC 2.7.8.-
   Isohexadecanoyllipoteichoic acid (n=24), linked, unsubstituted + 24 UDP-N-acetyl-alpha-D-glucosamine(2-) <=> 24 H+ + Isohexadecanoyllipoteichoic acid (n=24), linked, N-acetyl-D-glucosamine + 24 UDP  (cytosol)
   Genes: g.26457.CDS.346

54. UDP-N-acetylenolpyruvoylglucosamine reductase, EC 1.1.1.158
   H+ + NADPH + UDP-N-acetyl-3-O-(1-carboxyvinyl)-D-glucosamine => NADP+ + UDP-N-acetylmuramate  (cytosol)
   Genes: g.26457.CDS.1669

55. UDP-N-acetylmuramoyl-L-alanine synthetase, EC 6.3.2.8
   L-alanine + ATP + UDP-N-acetylmuramate => ADP + H+ + phosphate + UDP-N-acetylmuramoyl-L-alanine  (cytosol)
   Genes: g.26457.CDS.913

56. UDP-N-acetylmuramoyl-L-alanyl-D-glutamate synthetase, EC 6.3.2.9
   ATP + D-Glutamate + UDP-N-acetylmuramoyl-L-alanine => ADP + H+ + phosphate + UDP-N-acetylmuramoyl-L-alanyl-D-glutamate  (cytosol)
   Genes: g.26457.CDS.505

57. UDP-N-acetylmuramoyl-L-alanyl-D-glutamyl-meso-2,6-diaminopimelate synthetase, EC 6.3.2.13
   meso-2,6-Diaminoheptanedioate + ATP + UDP-N-acetylmuramoyl-L-alanyl-D-glutamate => ADP + H+ + phosphate + UDP-N-acetylmuramoyl-L-alanyl-D-gamma-glutamyl-meso-2,6-diaminopimelate  (cytosol)

58. UDP-N-acetylmuramoyl-L-alanyl-D-glutamyl-meso-2,6-diaminopimeloyl-D-alanyl-D-alanine synthetase, EC 6.3.2.15
   D-Alanyl-D-alanine + ATP + UDP-N-acetylmuramoyl-L-alanyl-D-gamma-glutamyl-meso-2,6-diaminopimelate => ADP + H+ + phosphate + UDP-N-acetylmuramoyl-L-alanyl-D-glutamyl-meso-2,6-diaminopimeloyl-D-alanyl-D-alanine  (cytosol)
   Genes: g.26457.CDS.1344

59. Undecaprenyl diphosphate synthase, EC 2.5.1.31
   Farnesyl diphosphate + 8 Isopentenyl diphosphate => 8 Diphosphate + Undecaprenyl diphosphate  (cytosol)
   Genes: g.26457.CDS.623

Genes: g.26457.CDS.346, g.26457.CDS.1820, g.26457.CDS.1843, g.26457.CDS.1228, g.26457.CDS.1507, g.26457.CDS.1327, g.26457.CDS.344, 347253.5.500_5_4.peg, g.26457.CDS.1212, g.26457.CDS.980, g.26457.CDS.711, g.26457.CDS.1845, g.26457.CDS.903, g.26457.CDS.724, 347253.5.732_3.peg, g.26457.CDS.443, g.26457.CDS.91, g.26457.CDS.505, g.26457.CDS.913, g.26457.CDS.1669, g.26457.CDS.653, g.26457.CDS.623, g.26457.CDS.1344